A KEGG organism pathway
Organism: Archaeoglobus fulgidus DSM 4304 (Prokaryotes > Archaea > Methanobacteriota > Archaeoglobus)
The steps and any description are KEGG's general ones. This genome's genes are matched to them by orthology.

Reactions:
1D-myo-Inositol 3-phosphate => myo-Inositol. 1D-myo-Inositol 3-phosphate + H2O <=> myo-Inositol + Orthophosphate (R01187, EC 3.1.3.25). Catalysed by myo-inositol-1(or 4)-monophosphatase: AF_2372.
Inositol 1-phosphate => myo-Inositol. Inositol 1-phosphate + H2O <=> myo-Inositol + Orthophosphate (R01185, EC 3.1.3.25). Catalysed by myo-inositol-1(or 4)-monophosphatase: AF_2372.
Glycerone phosphate => D-Glyceraldehyde 3-phosphate. D-Glyceraldehyde 3-phosphate <=> Glycerone phosphate (R01015, EC 5.3.1.1). Catalysed by triosephosphate isomerase (TIM): AF_1304.
1D-myo-Inositol 3-phosphate => CDP-1L-myo-inositol. CTP + 1D-myo-Inositol 3-phosphate <=> Diphosphate + CDP-1L-myo-inositol (R09669, EC 2.7.7.74). Catalysed by 1L-myo-inositol 1-phosphate cytidylyltransferase / CDP-L-myo-inositol myo-inositolphosphotransferase: AF_0263.
CDP-1L-myo-inositol + 1D-myo-Inositol 3-phosphate => Bis(1L-myo-inositol)-3,1'-phosphate 1-phosphate. CDP-1L-myo-inositol + 1D-myo-Inositol 3-phosphate <=> CMP + Bis(1L-myo-inositol)-3,1'-phosphate 1-phosphate (R09670, EC 2.7.8.34). Catalysed by 1L-myo-inositol 1-phosphate cytidylyltransferase / CDP-L-myo-inositol myo-inositolphosphotransferase: AF_0263.
myo-Inositol 4-phosphate => myo-Inositol. myo-Inositol 4-phosphate + H2O <=> myo-Inositol + Orthophosphate (R01186, EC 3.1.3.25). Catalysed by myo-inositol-1(or 4)-monophosphatase: AF_2372.
D-Glucose 6-phosphate <=> 1D-myo-Inositol 3-phosphate (R07324, EC 5.5.1.4). Catalysed by myo-inositol-1-phosphate synthase: AF_1794.

This pathway is Inositol phosphate metabolism - Archaeoglobus fulgidus DSM 4304.
KEGG pathway afu00562
Class: Metabolism > Carbohydrate metabolism
